Pathway: Cysteine and methionine metabolism - Ehrlichia chaffeensis Saint Vincent
KEGG pathway echv00270
Organism: Ehrlichia chaffeensis Saint Vincent (Prokaryotes > Bacteria > Alphaproteobacteria > Ehrlichia)
Derived from the reference map by orthology, which does not show that the pathway is active here.
Class: Metabolism > Amino acid metabolism

Cysteine and methionine are sulfur-containing amino acids. Cysteine is synthesized from serine through different pathways in different organism groups. In bacteria and plants, cysteine is converted from serine (via acetylserine) by transfer of hydrogen sulfide. In animals, methionine-derived homocysteine is used as sulfur source and its condensation product with serine (cystathionine) is converted to cysteine. Cysteine is metabolized to pyruvate in multiple routes. Methionine is an essential amino acid, which animals cannot synthesize. In bacteria and plants, methionine is synthesized from aspartate. S-Adenosylmethionine (SAM), synthesized from methionine and ATP, is a methyl group donor in many important transfer reactions including DNA methylation for regulation of gene expression. SAM may also be used to regenerate methionine in the methionine salvage pathway.

## Reactions
  L-Methionine => S-Adenosyl-L-methionine. Orthophosphate + Diphosphate + S-Adenosyl-L-methionine <=> ATP + L-Methionine + H2O (R00177, EC 2.5.1.6). Catalysed by S-adenosylmethionine synthetase: metK (ECHSTV_0014).
  L-Aspartate => 4-Phospho-L-aspartate. ATP + L-Aspartate <=> ADP + 4-Phospho-L-aspartate (R00480, EC 2.7.2.4). Catalysed by aspartate kinase: ECHSTV_0161.
  4-Phospho-L-aspartate => L-Aspartate 4-semialdehyde. L-Aspartate 4-semialdehyde + Orthophosphate + NADP+ <=> 4-Phospho-L-aspartate + NADPH + H+ (R02291, EC 1.2.1.11). Catalysed by aspartate-semialdehyde dehydrogenase: asd (ECHSTV_0016).
  (S)-2-Aminobutanoate => gamma-L-Glutamyl-L-2-aminobutyrate. ATP + L-Glutamate + (S)-2-Aminobutanoate <=> ADP + Orthophosphate + gamma-L-Glutamyl-L-2-aminobutyrate (R10993, EC 6.3.2.2). Catalysed by glutamate---cysteine ligase: gshA (ECHSTV_0955).
  3-Sulfino-L-alanine => 3-Sulfinylpyruvate. 3-Sulfino-L-alanine + 2-Oxoglutarate <=> 3-Sulfinylpyruvate + L-Glutamate (R02619, EC 2.6.1.1). Catalysed by aspartate aminotransferase: ECHSTV_0393.
  L-Cysteine <=> Mercaptopyruvate. L-Cysteine + 2-Oxoglutarate <=> Mercaptopyruvate + Glutamate (R00896, EC 2.6.1.1). Catalysed by aspartate aminotransferase: ECHSTV_0393.
  L-Cysteate <=> 3-Sulfopyruvate. L-Cysteate + 2-Oxoglutarate <=> 3-Sulfopyruvate + L-Glutamate (R02433, EC 2.6.1.1). Catalysed by aspartate aminotransferase: ECHSTV_0393.
  (2R)-3-Sulfolactate <=> 3-Sulfopyruvate. (2R)-3-Sulfolactate + NAD+ <=> 3-Sulfopyruvate + NADH + H+ (R07136, EC 1.1.1.37). Catalysed by malate dehydrogenase: mdh (ECHSTV_0481).

## Compounds on the reference map, across all species
S-Adenosyl-L-methionine; S-Adenosyl-L-homocysteine; Pyruvate; L-Alanine; L-Aspartate; Glutathione; Sulfate; L-Serine; L-Methionine; Sulfite; L-Cysteine; 2-Oxobutanoate; L-Homocysteine; 5'-Methylthioadenosine; 3-Phospho-D-glycerate; L-Homoserine; Hydrogen sulfide; Methanethiol; L-Aspartate 4-semialdehyde; L-Cystine; L-Cysteate; 3-Sulfino-L-alanine; D-Cysteine; Mercaptopyruvate; O-Acetyl-L-serine; O-Phospho-L-serine; O-Acetyl-L-homoserine; O-Phospho-L-homoserine; O-Succinyl-L-homoserine; S-Adenosylmethioninamine; 4-Methylthio-2-oxobutanoic acid; 1-Aminocyclopropane-1-carboxylate; L-Homocystine; Thiocysteine; Dehydroalanine; L-Cystathionine; (S)-2-Aminobutanoate; L-Methionine S-oxide; 4-Phospho-L-aspartate; 5-Methylthio-D-ribose; N-Formylmethionine; 3-Phosphonooxypyruvate; S-Inosyl-L-homocysteine; S-Ribosyl-L-homocysteine; S-Methyl-5-thio-D-ribose 1-phosphate; S-Methyl-5-thio-D-ribulose 1-phosphate; Nicotianamine; Aminoacyl-L-methionine; S-Glutathionyl-L-cysteine; 3-Sulfinylpyruvate; 3-Sulfopyruvate; 3-Mercaptolactate; S-Sulfo-L-cysteine; Ethylene; 3-(Methylthio)propanoate; Sulfur dioxide; 1-Deoxy-D-xylulose 5-phosphate; HSO3-; (S)-3-Sulfolactate; (2R)-3-Sulfolactate; 1,2-Dihydroxy-5-(methylthio)pent-1-en-3-one; 2,3-Diketo-5-methylthiopentyl-1-phosphate; 2-Hydroxy-3-keto-5-methylthiopentenyl-1-phosphate; N-Acyl-L-homoserine lactone; 5'-S-Methyl-5'-thioinosine; gamma-L-Glutamyl-L-2-aminobutyrate; Ophthalmate; S-Methyl-1-thio-D-xylulose 5-phosphate

## Related pathways
  Glycolysis / Gluconeogenesis; Alanine, aspartate and glutamate metabolism; Glycine, serine and threonine metabolism; Glutathione metabolism; Pyruvate metabolism; Propanoate metabolism; Pantothenate and CoA biosynthesis; Terpenoid backbone biosynthesis
